A KEGG organism pathway
Organism: Massilia sp. B-10 (Prokaryotes > Bacteria > Pseudomonadati > Pseudomonadota)
Genes are placed on KEGG's reference pathway by orthology. The organism may not use every step.
Only part of this genome's gene assignments is listed here.

[Reaction sequence 1 (genes listed for only part of it)]
(1) Octanoyl-[acp] => [Lipoyl-carrier protein E2]-N6-octanoyl-L-lysine. Octanoyl-[acp] + Lipoyl-carrier protein E2 <=> [Lipoyl-carrier protein E2]-N6-octanoyl-L-lysine + Acyl-carrier protein (R12427, EC 2.3.1.181). Catalysed by lipoyl(octanoyl) transferase: lipB (LP420_20720).
(2) [Lipoyl-carrier protein E2]-N6-octanoyl-L-lysine => Enzyme N6-(dihydrolipoyl)lysine. Reaction R12423.
(3) From the substrate of step 1: Octanoyl-[acp] => [Glycine cleavage system H]-N6-octanoyl-L-lysine. Octanoyl-[acp] + Glycine cleavage system H <=> [Glycine cleavage system H]-N6-octanoyl-L-lysine + Acyl-carrier protein (R12428, EC 2.3.1.181). Catalysed by lipoyl(octanoyl) transferase: lipB.
(4) [Glycine cleavage system H]-N6-octanoyl-L-lysine => Dihydrolipoylprotein. Reaction R12424.

[Further reactions]
  Glycine + Lipoylprotein <=> [Protein]-S8-aminomethyldihydrolipoyllysine + CO2 (R03425, EC 1.4.4.2). Catalysed by glycine cleavage system P protein (glycine dehydrogenase): gcvP (LP420_37590).

[Other genes on the map]
  gcvH (LP420_37605): glycine cleavage system H protein [K02437]

The pathway described above: Lipoic acid metabolism - Massilia sp. B-10
KEGG pathway masb00785
Class: Metabolism > Metabolism of cofactors and vitamins
